Porphyrin and chlorophyll metabolism in Coriobacterium glomerans (strain ATCC 49209 / DSM 20642 / JCM 10262 / PW2)
Subsystem of Path2Models BMID000000140448, a genome-scale metabolic model of Coriobacterium glomerans (strain ATCC 49209 / DSM 20642 / JCM 10262 / PW2). It holds 8 reactions and 8 genes.
The model assigns no subsystems; reactions are grouped by the KEGG pathway of their KEGG reaction, so a group may be only a fragment of its pathway. Arrows are two-way because the pipeline did not curate directions.

1. (S)-4-Amino-5-oxopentanoate 4,5-aminomutase (MNXR2422_i), EC 5.4.3.8
   5-aminolevulinate <-> (S)-4-amino-5-oxopentanoic acid zwitterion  (intracellular)
   Genes: Corgl_0797

2. L-glutamate:tRNA(Glu) ligase (AMP-forming) (MNXR48752_i), EC 6.1.1.17, 6.1.1.24
   ATP + L-glutamate + tRNA(Glu) <-> diphosphate(3-) + AMP + L-glutamyl-tRNA(Glu)  (intracellular)
   Genes: Corgl_0477 or Corgl_1081 or MetaCyc_GH6A_1110_MONOMER

3. Uroporphyrinogen-III carboxy-lyase (MNXR5288_i), EC 4.1.1.37
   4 H(+) + uroporphyrinogen III(8-) <-> 4 CO(2) + coproporphyrinogen III(4-)  (intracellular)

4. coproporphyrinogen-III:S-adenosyl-L-methionine oxidoreductase(decarboxylating) (MNXR1273_i), EC 1.3.99.22
   2 CO(2) + 2 5'-deoxyadenosine + protoporphyrinogen(2-) + 2 L-methionine zwitterion <-> 2 S-adenosyl-L-methionine + coproporphyrinogen III(4-)  (intracellular)
   Genes: Corgl_0828 or MetaCyc_GH6A_851_MONOMER

5. Coproporphyrinogen:oxygen oxidoreductase(decarboxylating) (MNXR1272_i), EC 1.3.3.3
   2 H(+) + dioxygen + coproporphyrinogen III(4-) <-> 2 CO(2) + 2 H2O + protoporphyrinogen(2-)  (intracellular)
   Genes: Corgl_0828

6. protoheme ferro-lyase (protoporphyrin-forming) (MNXR55401_i), EC 4.99.1.1
   2 H(+) + heme b <-> Fe(2+) + Protoporphyrin  (intracellular)

7. Fe(II):oxygen oxidoreductase (MNXR2250_i), EC 1.16.3.1
   4 H(+) + 4 Fe(2+) + dioxygen <-> 4 Fe(3+) + 2 H2O  (intracellular)
   Genes: Corgl_0476

8. Magnesium-protoporphyrin IX chelatase (MNXR55730_i), EC 6.6.1.1
   H2O + ATP + Mg(2+) + Protoporphyrin <-> 3 H(+) + ADP + phosphate + Mg-protoporphyrin  (intracellular)
   Genes: MetaCyc_GH6A_904_MONOMER

Genes: Corgl_0828, MetaCyc_GH6A_851_MONOMER, Corgl_0476, Corgl_0797, Corgl_0477, Corgl_1081, MetaCyc_GH6A_1110_MONOMER, MetaCyc_GH6A_904_MONOMER